Generated by homology with MetaCyc database (JunGeng/Microbiota-D3): incomplete reductive TCA cycle
Organism: Alistipes sp. HGB5
5 reactions and 8 genes.

1. fumarase;fumarate hydratase;fumarase C;fumarase A;fumarase B, EC 4.2.1.2
   (S)-malate <=> fumarate + H2O  (system)
   Genes: WP_009596757.1
   Rhea 12463; KEGG R01082

2. fumarate reductase, EC 1.3.5.4
   fumarate + MQH2 <=> Menaquinones + succinate  (system)
   Genes: WP_009597473.1

3. 2-oxoglutarate synthase;2-oxoglutarate:acceptor oxidoreductase;2-oxoglutarate:ferredoxin oxidoreductase, EC 1.2.7.3
   2-oxoglutarate + CoA + 2 Oxidized-ferredoxins <=> CO2 + H+ + 2 Reduced-ferredoxins + succinyl-CoA  (system)
   Genes: WP_009596245.1 or WP_009596266.1 or WP_009598236.1 or WP_009598287.1
   Rhea 17300; KEGG R01197

4. pyruvate synthase;pyruvate:ferredoxin oxidoreductase;pyruvate ferredoxin oxidoreductase;pyruvate-ferredoxin oxidoreductase, EC 1.2.7.1
   CoA + 2 Oxidized-ferredoxins + pyruvate <=> acetyl-CoA + CO2 + H+ + 2 Reduced-ferredoxins  (system)
   Genes: WP_009598917.1
   Rhea 12768; KEGG R01196

5. pyruvate carboxylase, EC 6.4.1.1
   ATP + hydrogencarbonate + pyruvate => ADP + oxaloacetate + H+ + phosphate  (system)
   Genes: WP_009599020.1
   Rhea 20845; KEGG R00344